One subsystem of output_orthofinder_from_LF82 (PaulineGHG/aucomana), a genome-scale metabolic model of an organism or community that the file does not name: 5 reactions and 6 genes.

1. enolase
   2-phospho-D-glycerate <-> H2O + phosphoenolpyruvate  (cytosol)
   Genes: UTI89_C3148

2. Pyruvate kinase II
   H+ + phosphoenolpyruvate + ADP -> pyruvate + ATP  (cytosol)
   Genes: (UTI89_C2058) or (UTI89_C1868)

3. phosphoglycerate mutase gpmB
   2-phospho-D-glycerate <-> 3-phospho-D-glycerate  (cytosol)
   Genes: UTI89_C5168

4. 2-dehydro-3-deoxygluconokinase
   2-dehydro-3-deoxy-D-gluconate + ATP -> H+ + 2-dehydro-3-deoxy-D-gluconate 6-phosphate + ADP  (cytosol)
   Genes: UTI89_C4058

5. KHG/KDPG aldolase
   2-dehydro-3-deoxy-D-gluconate 6-phosphate -> pyruvate + D-glyceraldehyde 3-phosphate  (cytosol)
   Genes: UTI89_C2053

Genes: UTI89_C3148, UTI89_C5168, UTI89_C4058, UTI89_C2053, UTI89_C2058, UTI89_C1868

Subsystem: Entner-Doudoroff pathway III (semi-phosphorylative)